filtered-Reactions.tbl (DriesClose/Validation-PaRMMoSaHN): UMP biosynthesis II
Organism: an organism or community that the file does not name
5 reactions and 5 genes.

1. hydrogen-carbonate:L-glutamine amido-ligase (ADP-forming, carbamate-phosphorylating) (rxn00414_c0), EC 6.3.5.5, 2.7.2.9
   H2O + 2 ATP + L-Glutamine + H2CO3 → Phosphate + 2 H+ + 2 ADP + L-Glutamate + Carbamoylphosphate  (cytosol)
   Genes: BCPNCO_13450 and BCPNCO_13455
   KEGG R00575; MetaNetX MNXR96485

2. Carbamoyl-phosphate:L-aspartate carbamoyltransferase (rxn01018_c0), EC 2.1.3.2
   Carbamoylphosphate + L-Aspartate ⇌ Phosphate + H+ + N-Carbamoyl-L-aspartate  (cytosol)
   Genes: BCPNCO_13505
   KEGG R01397; MetaNetX MNXR96080

3. (S)-Dihydroorotate amidohydrolase (rxn01465_c0), EC 3.5.2.3
   H2O + S-Dihydroorotate ⇌ H+ + N-Carbamoyl-L-aspartate  (cytosol)
   Genes: BCPNCO_02835
   KEGG R01993; MetaNetX MNXR97428

4. orotidine-5'-phosphate carboxy-lyase (UMP-forming) (rxn00710_c0), EC 4.1.1.23
   H+ + Orotidylic acid → CO2 + UMP  (cytosol)
   Genes: BCPNCO_13495
   KEGG R00965; MetaNetX MNXR102190

5. rxn07456 (rxn07456_c0), EC 6.3.5.5, 2.7.2.9
   NH3 + 2 ATP + H2CO3 → Phosphate + 2 H+ + 2 ADP + Carbamoylphosphate  (cytosol)
   Genes: BCPNCO_13450 and BCPNCO_13455
   KEGG R07641; MetaNetX MNXR96486